Drug metabolism - cytochrome P450 in Monoglobus pectinilyticus
Subsystem of 1981510.4 (emmamglass/ProbioticsAndWomensHealth), a genome-scale metabolic model of Monoglobus pectinilyticus. It holds 3 reactions and 1 gene.
The model file names no subsystems; reactions are grouped by the subsystem or pathway that their identifiers have in BiGG, VMH, KEGG or MetaCyc, so a group may be only a fragment of its pathway.
The model names genes by KEGG entries, such as ttm:Tthe_0864. These are probably homologs, not this organism's own genes.

1. 2-phenyl-1,3-propanediol monocarbamate:NAD+ oxidoreductase, EC 1.1.1.1
   2-Phenyl-1,3-propanediol monocarbamate + NAD <=> 3-Carbamoyl-2-phenylpropionaldehyde + NADH + H+  (cytosol)
   Genes: ttm:Tthe_0864

2. 4-hydroxy-5-phenyltetrahydro-1,3-oxazin-2-one:NAD+ oxidoreductase, EC 1.1.1.1
   4-Hydroxy-5-phenyltetrahydro-1,3-oxazin-2-one + NAD => 5-Phenyl-1,3-oxazinane-2,4-dione + NADH + H+  (cytosol)
   Genes: ttm:Tthe_0864

3. alcophosphamide:NAD+ oxidoreductase, EC 1.1.1.1
   Aldophosphamide + NADH + H+ <=> Alcophosphamide + NAD  (cytosol)
   Genes: ttm:Tthe_0864